Amino Acid Metabolism in an organism or community that the file does not name
Subsystem of draft (petemeng/metagenomics-best-practices), a genome-scale metabolic model of an organism or community that the file does not name. It holds 3 reactions and 2 genes.
The model file names no subsystems; reactions are grouped by the subsystem or pathway that their identifiers have in BiGG, VMH, KEGG or MetaCyc, so a group may be only a fragment of its pathway.

reaction | equation | compartment | EC | gene rule | PMID
L-alanine dehydrogenase | L-Alanine + H2O + NAD+ -> H+ + NADH + Ammonium + Pyruvate | cytosol | 1.4.1.1 | TRUNC_070__k141_20443_60 | -
Ornithine transacetylase | N2-Acetyl-L-ornithine + L-Glutamate <-> N-Acetyl-L-glutamate + Ornithine | cytosol | 2.3.1.35 | TRUNC_070__k141_42102_15 | -
Threonine synthase | H2O + O-Phospho-L-homoserine -> Phosphate + L-Threonine | cytosol | - | - | -